Citric acid cycle in Bacillus cereus BDRD ST196
Subsystem of AGORA2 Bacillus cereus BDRD ST196, a genome-scale metabolic model of Bacillus cereus BDRD ST196, version 2.01. It holds 25 reactions and 30 genes.

reaction | equation | compartment | EC | gene rule | PMID
aconitase (half-reaction A, Citrate hydro-lyase) | Citrate ⇌ cis-Aconitate + H2O | cytosol | 4.2.1.3 | (BCERE0014_RS16305 or WP_002033550.1) and BCERE0014_RS16305 | -
aconitase (half-reaction B, Isocitrate hydro-lyase) | cis-Aconitate + H2O ⇌ Isocitrate | cytosol | 4.2.1.3 | (BCERE0014_RS16305 or WP_002033550.1) and BCERE0014_RS16305 | -
isocitrate dehydrogenase NAD irreversible | Isocitrate + NAD+ → 2-Oxoglutarate + CO2 + NADH | cytosol | - | - | -
2-oxoglutarate synthase (rev) | CO2 + Reduced ferredoxin + Succinyl-CoA ⇌ 2-Oxoglutarate + CoA + Oxidized ferredoxin + H+ | cytosol | 1.2.7.3 | 526976.3.386_14.peg or 526976.3.387_15.peg | -
2-oxoglutarate dehydrogenase | 2-Oxoglutarate + H+ + Thiamine diphosphate → 3-Carboxy-1-hydroxypropyl-ThPP + CO2 | cytosol | 1.2.4.2 | 526976.3.3538_11.peg or 526976.3.3539_12.peg | -
3-Carboxy-1-hydroxypropyl-ThPP:lipoamide | 3-Carboxy-1-hydroxypropyl-ThPP + lipoamide ⇌ S-Succinyldihydrolipoamide + Thiamine diphosphate | cytosol | 1.2.4.2 | 526976.3.3538_11.peg or 526976.3.3539_12.peg | -
Isocitrate Dehydrogenase (NADP) | Isocitrate + NADP+ → 2-Oxoglutarate + CO2 + NADPH | cytosol | 1.1.1.42 | 526976.3.1229_7.peg | -
Isocitrate lyase | Isocitrate → glyoxylate + Succinate | cytosol | 4.1.3.1 | 526976.3.3426_41.peg | -
succinate dehydrogenase | FAD + Succinate → FADH2 + Fumarate | cytosol | - | (WP_002015286.1 or BCERE0014_RS20805) and BCERE0014_RS20815 and (WP_002034228.1 or BCERE0014_RS20810) | -
fumarate reductase | Fumarate + Ubiquinol-8 → Ubiquinone-8 + Succinate | cytosol | 1.3.99.1 | - | -
succinate dehydrogenase (irreversible) | Ubiquinone-8 + Succinate → Fumarate + Ubiquinol-8 | cytosol | 1.3.5.2 | 526976.3.1158_32.peg or 526976.3.1159_27.peg or 526976.3.1160_28.peg | -
Fumarase | Fumarate + H2O ⇌ L-malate | cytosol | 4.2.1.2 | 526976.3.2410_36.peg or 526976.3.2440_34.peg | -
(S)-Malate:FAD oxidoreductase, irreversible | FAD + L-malate → FADH2 + Oxaloacetate | cytosol | - | WP_002032830.1 or BCERE0014_RS13590 | -
Malate Dehydrogenase | L-malate + NAD+ ⇌ H+ + NADH + Oxaloacetate | cytosol | 1.1.1.299, 1.1.1.37 | 526976.3.1228_38.peg | -
ITP oxaloacetate carboxy lyase adding ITP phosphoenolpyruvate forming, irreversible | ITP(3-) + Oxaloacetate → CO2 + IDP(3-) + Phosphoenolpyruvate | cytosol | - | WP_002033779.1 or BCERE0014_RS17825 | -
Oxaloacetate synthase, reversible | Citrate + CoA + H+ ⇌ Acetyl-CoA + H2O + Oxaloacetate | cytosol | 2.3.3.1, 2.3.3.3, 4.1.3.7 | 526976.3.1230.peg | -
phosphoenolpyruvate carboxykinase | ATP + Oxaloacetate → ADP + CO2 + Phosphoenolpyruvate | cytosol | 4.1.1.49 | BCERE0014_RS22075 | -
Malate dehydrogenase (ubiquinone 8 as acceptor) | L-malate + Ubiquinone-8 → Oxaloacetate + Ubiquinol-8 | cytosol | 1.1.5.4 | 526976.3.5288_40.peg | -
Malate dehydrogenase (menaquinone 8 as acceptor) | L-malate + Menaquinone 8 → Menaquinol 8 + Oxaloacetate | cytosol | 1.1.5.4 | 526976.3.5288_40.peg | -
malic enzyme (NAD) | L-malate + NAD+ → CO2 + NADH + Pyruvate | cytosol | 1.1.1.38 | BCERE0014_RS08030 or WP_002031118.1 | -
succinate dehydrogenase (irreversible) (menaquinone8) | Menaquinone 8 + Succinate → Fumarate + Menaquinol 8 | cytosol | - | 526976.3.1158_32.peg or 526976.3.1159_27.peg or 526976.3.1160_28.peg | -
succinyl-CoA synthetase (ADP-forming) | ATP + CoA + Succinate ⇌ ADP + phosphate + Succinyl-CoA | cytosol | 6.2.1.5 | 526976.3.541_21.peg or 526976.3.542_20.peg | -
succinyl-CoA:enzyme N6-(dihydrolipoyl)lysine S-succinyltransferase, irreversible | dihydrolipoamide + Succinyl-CoA → S-Succinyldihydrolipoamide + CoA | cytosol | - | 526976.3.3538_11.peg or 526976.3.3539_12.peg | -
Citrate Lyase | Citrate → Acetate + Oxaloacetate | cytosol | 4.1.3.6 | - | -
succinate dehyrdogenase | FADH2 + Ubiquinone-8 ⇌ FAD + Ubiquinol-8 | cytosol | 1.3.99.1 | ((BCERE0014_RS20810 or WP_002034228.1) and BCERE0014_RS20815) or (WP_002015286.1 or BCERE0014_RS20805) | -

Genes: 526976.3.3538_11.peg, 526976.3.3539_12.peg, BCERE0014_RS16305, WP_002033550.1, 526976.3.2410_36.peg, 526976.3.2440_34.peg, 526976.3.1229_7.peg, 526976.3.3426_41.peg, WP_002032830.1, BCERE0014_RS13590, 526976.3.1228_38.peg, 526976.3.5288_40.peg, BCERE0014_RS08030, WP_002031118.1, WP_002033779.1, BCERE0014_RS17825, 526976.3.1230.peg, 526976.3.386_14.peg, 526976.3.387_15.peg, BCERE0014_RS22075, WP_002015286.1, BCERE0014_RS20805, BCERE0014_RS20815, WP_002034228.1, BCERE0014_RS20810, 526976.3.1158_32.peg, 526976.3.1159_27.peg, 526976.3.1160_28.peg, 526976.3.541_21.peg, 526976.3.542_20.peg